# Metabolic pathways - Candidatus Thioglobus sp. NP1 (part 2 of 6)
KEGG pathway thin01100
Organism: Candidatus Thioglobus sp. NP1 (Prokaryotes > Bacteria > other Gammaproteobacteria > Thioglobus)
Derived from the reference map by orthology, which does not show that the pathway is active here.

Deoxyribonucleotide biosynthesis, ADP/GDP/CDP/UDP => dATP/dGTP/dCTP/dUTP (module M00053, complete in this genome):
Step 3: New starting compound: GDP <=> dGDP. dGDP + Thioredoxin disulfide + H2O <=> GDP + Thioredoxin (R02019, EC 1.17.4.1). Catalysed by ribonucleoside-diphosphate reductase alpha chain: CRN91_05995; ribonucleoside-diphosphate reductase beta chain: CRN91_06000.
Step 4: dGDP <=> dGTP. ATP + dGDP <=> ADP + dGTP (R01857, EC 2.7.4.6). Catalysed by nucleoside-diphosphate kinase: CRN91_07275.
Step 5: New starting compound: CDP <=> dCDP. dCDP + Thioredoxin disulfide + H2O <=> Thioredoxin + CDP (R02024, EC 1.17.4.1). Catalysed by ribonucleoside-diphosphate reductase alpha chain: CRN91_05995; ribonucleoside-diphosphate reductase beta chain: CRN91_06000.
Step 6: dCDP <=> dCTP. ATP + dCDP <=> ADP + dCTP (R02326, EC 2.7.4.6). Catalysed by nucleoside-diphosphate kinase: CRN91_07275.
Step 7: New starting compound: UDP <=> dUDP. dUDP + Thioredoxin disulfide + H2O <=> Thioredoxin + UDP (R02018, EC 1.17.4.1). Catalysed by ribonucleoside-diphosphate reductase alpha chain: CRN91_05995; ribonucleoside-diphosphate reductase beta chain: CRN91_06000.
Step 8: dUDP <=> dUTP. ATP + dUDP <=> ADP + dUTP (R02331, EC 2.7.4.6). Catalysed by nucleoside-diphosphate kinase: CRN91_07275.

Shikimate pathway, phosphoenolpyruvate + erythrose-4P => chorismate (module M00022, complete in this genome):
Step 1: Phosphoenolpyruvate + D-Erythrose 4-phosphate <=> 2-Dehydro-3-deoxy-D-arabino-heptonate 7-phosphate. Phosphoenolpyruvate + D-Erythrose 4-phosphate + H2O <=> 2-Dehydro-3-deoxy-D-arabino-heptonate 7-phosphate + Orthophosphate (R01826, EC 2.5.1.54). Catalysed by 3-deoxy-7-phosphoheptulonate synthase: CRN91_00500, CRN91_03815.
Step 2: 2-Dehydro-3-deoxy-D-arabino-heptonate 7-phosphate <=> 3-Dehydroquinate. 2-Dehydro-3-deoxy-D-arabino-heptonate 7-phosphate <=> 3-Dehydroquinate + Orthophosphate (R03083, EC 4.2.3.4). Catalysed by 3-dehydroquinate synthase: CRN91_04065.
Step 3: 3-Dehydroquinate <=> 3-Dehydroshikimate. 3-Dehydroquinate <=> 3-Dehydroshikimate + H2O (R03084, EC 4.2.1.10). Catalysed by 3-dehydroquinate dehydratase II: CRN91_02455, CRN91_02460.
Step 4: 3-Dehydroshikimate <=> Shikimate. Shikimate + NADP+ <=> 3-Dehydroshikimate + NADPH + H+ (R02413, EC 1.1.1.25). Catalysed by shikimate dehydrogenase: CRN91_06760.
Step 5: Shikimate <=> Shikimate 3-phosphate. ATP + Shikimate <=> ADP + Shikimate 3-phosphate (R02412, EC 2.7.1.71). Catalysed by shikimate kinase: CRN91_05485.
Step 6: Shikimate 3-phosphate <=> 5-O-(1-Carboxyvinyl)-3-phosphoshikimate. Phosphoenolpyruvate + Shikimate 3-phosphate <=> Orthophosphate + 5-O-(1-Carboxyvinyl)-3-phosphoshikimate (R03460, EC 2.5.1.19). Catalysed by 3-phosphoshikimate 1-carboxyvinyltransferase: aroA (CRN91_05830).
Step 7: 5-O-(1-Carboxyvinyl)-3-phosphoshikimate <=> Chorismate. 5-O-(1-Carboxyvinyl)-3-phosphoshikimate <=> Chorismate + Orthophosphate (R01714, EC 4.2.3.5). Catalysed by chorismate synthase: CRN91_06830.

UDP-MurNAc biosynthesis, Fru-6P => UDP-MurNAc (module M00995, complete in this genome):
Step 1: D-Fructose 6-phosphate <=> D-Glucosamine 6-phosphate. L-Glutamine + D-Fructose 6-phosphate <=> L-Glutamate + D-Glucosamine 6-phosphate (R00768, EC 2.6.1.16). Catalysed by glutamine---fructose-6-phosphate transaminase (isomerizing): glmS (CRN91_03485).
Step 2: D-Glucosamine 6-phosphate <=> alpha-D-Glucosamine 1-phosphate. alpha-D-Glucosamine 1-phosphate <=> D-Glucosamine 6-phosphate (R02060, EC 5.4.2.10). Catalysed by phosphoglucosamine mutase: CRN91_00360.
Step 3: alpha-D-Glucosamine 1-phosphate <=> N-Acetyl-alpha-D-glucosamine 1-phosphate. Acetyl-CoA + alpha-D-Glucosamine 1-phosphate <=> CoA + N-Acetyl-alpha-D-glucosamine 1-phosphate (R05332, EC 2.3.1.157). Catalysed by bifunctional UDP-N-acetylglucosamine pyrophosphorylase / glucosamine-1-phosphate N-acetyltransferase: glmU (CRN91_02205).
Step 4: N-Acetyl-alpha-D-glucosamine 1-phosphate <=> UDP-N-acetyl-alpha-D-glucosamine. UTP + N-Acetyl-alpha-D-glucosamine 1-phosphate <=> Diphosphate + UDP-N-acetyl-alpha-D-glucosamine (R00416, EC 2.7.7.23). Catalysed by bifunctional UDP-N-acetylglucosamine pyrophosphorylase / glucosamine-1-phosphate N-acetyltransferase: glmU.
Step 5: UDP-N-acetyl-alpha-D-glucosamine <=> UDP-N-acetyl-3-(1-carboxyvinyl)-D-glucosamine. Phosphoenolpyruvate + UDP-N-acetyl-alpha-D-glucosamine <=> UDP-N-acetyl-3-(1-carboxyvinyl)-D-glucosamine + Orthophosphate (R00660, EC 2.5.1.7). Catalysed by UDP-N-acetylglucosamine 1-carboxyvinyltransferase: murA (CRN91_04865).
Step 6: UDP-N-acetyl-3-(1-carboxyvinyl)-D-glucosamine <=> UDP-N-acetylmuramate. UDP-N-acetylmuramate + NAD+ <=> UDP-N-acetyl-3-(1-carboxyvinyl)-D-glucosamine + NADH + H+ (R03191, EC 1.3.1.98). Catalysed by UDP-N-acetylmuramate dehydrogenase: CRN91_07555. Alternatively: UDP-N-acetylmuramate + NADP+ <=> UDP-N-acetyl-3-(1-carboxyvinyl)-D-glucosamine + NADPH + H+ (R03192, EC 1.3.1.98). Catalysed by UDP-N-acetylmuramate dehydrogenase: CRN91_07555.

Methylcitrate cycle (module M00982, complete in this genome):
Step 1: Oxaloacetate + Propanoyl-CoA <=> 2-Methylcitrate. 2-Methylcitrate + CoA <=> Propanoyl-CoA + Oxaloacetate + H2O (R00931, EC 2.3.3.5). Catalysed by 2-methylcitrate synthase: CRN91_06945.
Step 2: 2-Methylcitrate <=> 2-Methyl-trans-aconitate. Reaction R11263. No gene is listed for this step.
Step 3: 2-Methyl-trans-aconitate <=> (Z)-But-2-ene-1,2,3-tricarboxylate. Reaction R11264. No gene is listed for this step.
- Alternative to steps 2-3: 2-Methylcitrate <=> (Z)-But-2-ene-1,2,3-tricarboxylate. 2-Methylcitrate <=> (Z)-But-2-ene-1,2,3-tricarboxylate + H2O (R04424, EC 4.2.1.79). Catalysed by 2-methylcitrate dehydratase: prpD (CRN91_06940).
Step 4: (Z)-But-2-ene-1,2,3-tricarboxylate <=> (2S,3R)-3-Hydroxybutane-1,2,3-tricarboxylate. (2S,3R)-3-Hydroxybutane-1,2,3-tricarboxylate <=> (Z)-But-2-ene-1,2,3-tricarboxylate + H2O (R04425, EC 4.2.1.99). Catalysed by aconitate hydratase 2 / 2-methylisocitrate dehydratase: acnB.
Step 5: (2S,3R)-3-Hydroxybutane-1,2,3-tricarboxylate <=> Succinate. (2S,3R)-3-Hydroxybutane-1,2,3-tricarboxylate <=> Pyruvate + Succinate (R00409, EC 4.1.3.30). Catalysed by isocitrate/methylisocitrate lyase: CRN91_06185; methylisocitrate lyase: CRN91_06950.
Step 6: Succinate <=> Fumarate. Reaction R02164 (sdhA, CRN91_07915, CRN91_07925), as in step 8 of module M00009.
Step 7: Fumarate <=> (S)-Malate. Reaction R01082 (CRN91_07780), as in step 9 of module M00009.
Step 8: (S)-Malate <=> Oxaloacetate. Reaction R00342 (CRN91_07910), as in step 10 of module M00009.

Tryptophan biosynthesis, chorismate => tryptophan (module M00023, complete in this genome):
Step 1: Chorismate <=> Anthranilate. Chorismate + Ammonia <=> Anthranilate + Pyruvate + H2O (R00985, EC 4.1.3.27). Catalysed by anthranilate synthase component I: CRN91_07835; anthranilate synthase component II: CRN91_02910. Alternatively: Chorismate + L-Glutamine <=> Anthranilate + Pyruvate + L-Glutamate (R00986, EC 4.1.3.27). Catalysed by anthranilate synthase component I: CRN91_07835; anthranilate synthase component II: CRN91_02910.
Step 2: Anthranilate <=> N-(5-Phospho-D-ribosyl)anthranilate. N-(5-Phospho-D-ribosyl)anthranilate + Diphosphate <=> Anthranilate + 5-Phospho-alpha-D-ribose 1-diphosphate (R01073, EC 2.4.2.18). Catalysed by anthranilate phosphoribosyltransferase: trpD (CRN91_00600).
Step 3: N-(5-Phospho-D-ribosyl)anthranilate <=> 1-(2-Carboxyphenylamino)-1-deoxy-D-ribulose 5-phosphate (R03509, EC 5.3.1.24). Catalysed by phosphoribosylanthranilate isomerase: CRN91_01025.
Step 4: 1-(2-Carboxyphenylamino)-1-deoxy-D-ribulose 5-phosphate <=> Indoleglycerol phosphate. 1-(2-Carboxyphenylamino)-1-deoxy-D-ribulose 5-phosphate <=> Indoleglycerol phosphate + CO2 + H2O (R03508, EC 4.1.1.48). Catalysed by indole-3-glycerol phosphate synthase: CRN91_03720.
Step 5: Indoleglycerol phosphate <=> L-Tryptophan. L-Serine + Indoleglycerol phosphate <=> L-Tryptophan + D-Glyceraldehyde 3-phosphate + H2O (R02722, EC 4.2.1.20). Catalysed by tryptophan synthase alpha chain: CRN91_02240; tryptophan synthase beta chain: trpB (CRN91_01020).

Pyrimidine degradation, uracil => beta-alanine, thymine => 3-aminoisobutanoate (module M00046, complete in this genome):
Step 1: Uracil <=> 5,6-Dihydrouracil. 5,6-Dihydrouracil + NAD+ <=> Uracil + NADH + H+ (R00977, EC 1.3.1.1). Catalysed by dihydropyrimidine dehydrogenase (NAD+) subunit PreT: CRN91_06965; dihydropyrimidine dehydrogenase (NAD+) subunit PreA: CRN91_06960.
Step 2: 5,6-Dihydrouracil <=> 3-Ureidopropionate. 5,6-Dihydrouracil + H2O <=> 3-Ureidopropionate (R02269, EC 3.5.2.2). Catalysed by dihydropyrimidinase: hydA (CRN91_06970).
Step 3: 3-Ureidopropionate <=> beta-Alanine. 3-Ureidopropionate + H2O <=> beta-Alanine + CO2 + Ammonia (R00905, EC 3.5.1.6). Catalysed by beta-ureidopropionase: CRN91_06995.
Step 4: New starting compound: Thymine <=> (R)-5,6-Dihydrothymine. (R)-5,6-Dihydrothymine + NAD+ <=> Thymine + NADH + H+ (R11026, EC 1.3.1.1). Catalysed by dihydropyrimidine dehydrogenase (NAD+) subunit PreT: CRN91_06965; dihydropyrimidine dehydrogenase (NAD+) subunit PreA: CRN91_06960.
Step 5: (R)-5,6-Dihydrothymine <=> (R)-3-Ureidoisobutyrate. (R)-5,6-Dihydrothymine + H2O <=> (R)-3-Ureidoisobutyrate (R03055, EC 3.5.2.2). Catalysed by dihydropyrimidinase: hydA.
Step 6: (R)-3-Ureidoisobutyrate <=> (R)-3-Amino-2-methylpropanoate. (R)-3-Ureidoisobutyrate + H2O <=> (R)-3-Amino-2-methylpropanoate + CO2 + Ammonia (R04666, EC 3.5.1.6). Catalysed by beta-ureidopropionase: CRN91_06995.

Glyoxylate cycle (module M00012, complete in this genome):
Step 1: Acetyl-CoA + Oxaloacetate <=> Citrate. Reaction R00351 (CRN91_01210, CRN91_06945), as in step 1 of module M00009.
Step 2: Citrate <=> cis-Aconitate. Reaction R01325 (acnB), as in step 2 of module M00009.
Step 3: cis-Aconitate <=> Isocitrate. Reaction R01900 (acnB), as in step 2 of module M00009.
Step 4: Isocitrate <=> Glyoxylate. Isocitrate <=> Succinate + Glyoxylate (R00479, EC 4.1.3.1). Catalysed by isocitrate/methylisocitrate lyase: CRN91_06185.
Step 5: Acetyl-CoA + Glyoxylate <=> (S)-Malate. (S)-Malate + CoA <=> Acetyl-CoA + H2O + Glyoxylate (R00472, EC 2.3.3.9). Catalysed by malate synthase: CRN91_06200.
Step 6: (S)-Malate <=> Oxaloacetate. Reaction R00342 (CRN91_07910), as in step 10 of module M00009.

Glycolysis, core module involving three-carbon compounds (module M00002, complete in this genome):
Step 1: Glycerone phosphate <=> D-Glyceraldehyde 3-phosphate. D-Glyceraldehyde 3-phosphate <=> Glycerone phosphate (R01015, EC 5.3.1.1). Catalysed by triosephosphate isomerase (TIM): CRN91_01370.
Step 2: D-Glyceraldehyde 3-phosphate <=> 3-Phospho-D-glyceroyl phosphate. D-Glyceraldehyde 3-phosphate + Orthophosphate + NAD+ <=> 3-Phospho-D-glyceroyl phosphate + NADH + H+ (R01061, EC 1.2.1.12). Catalysed by glyceraldehyde 3-phosphate dehydrogenase (phosphorylating): gap (CRN91_02105).
Step 3: 3-Phospho-D-glyceroyl phosphate <=> 3-Phospho-D-glycerate. ATP + 3-Phospho-D-glycerate <=> ADP + 3-Phospho-D-glyceroyl phosphate (R01512, EC 2.7.2.3). Catalysed by phosphoglycerate kinase: pgk (CRN91_02110).
Step 4: 3-Phospho-D-glycerate <=> 2-Phospho-D-glycerate. 2-Phospho-D-glycerate <=> 3-Phospho-D-glycerate (R01518, EC 5.4.2.12). Catalysed by 2,3-bisphosphoglycerate-independent phosphoglycerate mutase: CRN91_01245.
Step 5: 2-Phospho-D-glycerate <=> Phosphoenolpyruvate. 2-Phospho-D-glycerate <=> Phosphoenolpyruvate + H2O (R00658, EC 4.2.1.11). Catalysed by enolase 1/2/3: CRN91_04115.
Step 6: Phosphoenolpyruvate <=> Pyruvate. ATP + Pyruvate <=> ADP + Phosphoenolpyruvate (R00200, EC 2.7.1.40). Catalysed by pyruvate kinase: pyk (CRN91_02115).

Adenine ribonucleotide degradation, AMP => Urate (module M00958, complete in this genome):
Step 1: AMP <=> IMP. Reaction R00181. No gene is listed for this step.
Step 2: IMP <=> Inosine. IMP + H2O <=> Inosine + Orthophosphate (R01126, EC 3.1.3.5, 3.1.3.-). Catalysed by 5'-nucleotidase: CRN91_04340; 5'/3'-nucleotidase: CRN91_03075; 5'-nucleotidase / UDP-sugar diphosphatase: CRN91_05665; GMP/IMP 5'-nucleotidase: CRN91_00720.
Step 3: From the substrate of step 1: AMP <=> Adenosine. AMP + H2O <=> Adenosine + Orthophosphate (R00183, EC 3.1.3.5). Catalysed by 5'-nucleotidase: CRN91_04340; 5'/3'-nucleotidase: CRN91_03075; 5'-nucleotidase / UDP-sugar diphosphatase: CRN91_05665.
Step 4: Adenosine <=> Inosine. Adenosine + H2O <=> Inosine + Ammonia (R01560, EC 3.5.4.4). Catalysed by adenosine deaminase: add (CRN91_05085); purine-nucleoside/S-methyl-5'-thioadenosine phosphorylase / adenosine deaminase: CRN91_04005.
Step 5: Inosine <=> Hypoxanthine. Inosine + Orthophosphate <=> Hypoxanthine + alpha-D-Ribose 1-phosphate (R01863, EC 2.4.2.1). Catalysed by purine-nucleoside phosphorylase: CRN91_05110; purine-nucleoside/S-methyl-5'-thioadenosine phosphorylase / adenosine deaminase: CRN91_04005.
Step 6: Hypoxanthine <=> Xanthine. Hypoxanthine + NAD+ + H2O <=> Xanthine + NADH + H+ (R01768, EC 1.17.1.4). Catalysed by xanthine dehydrogenase small subunit: xdhA (CRN91_05180); xanthine dehydrogenase large subunit: xdhB (CRN91_05185).
Step 7: Xanthine <=> Urate. Xanthine + NAD+ + H2O <=> Urate + NADH + H+ (R02103, EC 1.17.1.4). Catalysed by xanthine dehydrogenase small subunit: xdhA; xanthine dehydrogenase large subunit: xdhB.

Ornithine biosynthesis, glutamate => ornithine (module M00028, complete in this genome):
Step 1: L-Glutamate <=> N-Acetyl-L-glutamate. Acetyl-CoA + L-Glutamate <=> CoA + N-Acetyl-L-glutamate (R00259, EC 2.3.1.1). Catalysed by amino-acid N-acetyltransferase: CRN91_06350; glutamate N-acetyltransferase / amino-acid N-acetyltransferase: CRN91_04210.
Step 2: N-Acetyl-L-glutamate <=> N-Acetyl-L-glutamate 5-phosphate. ATP + N-Acetyl-L-glutamate <=> ADP + N-Acetyl-L-glutamate 5-phosphate (R02649, EC 2.7.2.8). Catalysed by acetylglutamate kinase: argB (CRN91_08315).
Step 3: N-Acetyl-L-glutamate 5-phosphate <=> N-Acetyl-L-glutamate 5-semialdehyde. N-Acetyl-L-glutamate 5-semialdehyde + Orthophosphate + NADP+ <=> N-Acetyl-L-glutamate 5-phosphate + NADPH + H+ (R03443, EC 1.2.1.38). Catalysed by N-acetyl-gamma-glutamyl-phosphate reductase: CRN91_01200.
Step 4: N-Acetyl-L-glutamate 5-semialdehyde <=> N-Acetylornithine. N-Acetylornithine + 2-Oxoglutarate <=> N-Acetyl-L-glutamate 5-semialdehyde + L-Glutamate (R02283, EC 2.6.1.11). Catalysed by acetylornithine/N-succinyldiaminopimelate aminotransferase: CRN91_06670.
Step 5: N-Acetylornithine <=> L-Ornithine. N-Acetylornithine + L-Glutamate <=> L-Ornithine + N-Acetyl-L-glutamate (R02282, EC 2.3.1.35). Catalysed by glutamate N-acetyltransferase / amino-acid N-acetyltransferase: CRN91_04210.

Guanine ribonucleotide biosynthesis, IMP => GDP,GTP (module M00050, complete in this genome):
Step 1: IMP <=> Xanthosine 5'-phosphate. IMP + NAD+ + H2O <=> Xanthosine 5'-phosphate + NADH + H+ (R01130, EC 1.1.1.205). Catalysed by IMP dehydrogenase: CRN91_06520.
Step 2: Xanthosine 5'-phosphate <=> GMP. ATP + Xanthosine 5'-phosphate + Ammonia <=> AMP + Diphosphate + GMP (R01230, EC 6.3.5.2). Catalysed by GMP synthase (glutamine-hydrolysing): CRN91_03050. Alternatively: ATP + Xanthosine 5'-phosphate + L-Glutamine + H2O <=> AMP + Diphosphate + GMP + L-Glutamate (R01231, EC 6.3.5.2). Catalysed by GMP synthase (glutamine-hydrolysing): CRN91_03050.
Step 3: GMP <=> GDP. ATP + GMP <=> ADP + GDP (R00332, EC 2.7.4.8). Catalysed by guanylate kinase: CRN91_06115.
Step 4: GDP <=> GTP. ATP + GDP <=> ADP + GTP (R00330, EC 2.7.4.6). Catalysed by nucleoside-diphosphate kinase: CRN91_07275.

Pyrimidine ribonucleotide biosynthesis, UMP => UDP/UTP,CDP/CTP (module M00052, complete in this genome):
Step 1: UMP <=> UDP. ATP + UMP <=> ADP + UDP (R00158, EC 2.7.4.22). Catalysed by uridylate kinase: CRN91_08080.
Step 2: UDP <=> UTP. ATP + UDP <=> ADP + UTP (R00156, EC 2.7.4.6). Catalysed by nucleoside-diphosphate kinase: CRN91_07275.
Step 3: UTP <=> CTP. ATP + UTP + Ammonia <=> ADP + Orthophosphate + CTP (R00571, EC 6.3.4.2). Catalysed by CTP synthase: pyrG (CRN91_04315). Alternatively: ATP + UTP + L-Glutamine + H2O <=> ADP + Orthophosphate + CTP + L-Glutamate (R00573, EC 6.3.4.2). Catalysed by CTP synthase: pyrG.
Step 4: CTP <=> CDP. ATP + CDP <=> ADP + CTP (R00570, EC 2.7.4.6). Catalysed by nucleoside-diphosphate kinase: CRN91_07275.

NAD biosynthesis, aspartate => quinolinate => NAD (module M00115, complete in this genome):
Step 1: L-Aspartate <=> Iminoaspartate. L-Aspartate + Oxygen <=> Iminoaspartate + Hydrogen peroxide (R00481, EC 1.4.3.16). Catalysed by L-aspartate oxidase: CRN91_02675.
Step 2: Iminoaspartate <=> Quinolinate. Quinolinate + 2 H2O + Orthophosphate <=> Iminoaspartate + Glycerone phosphate (R04292, EC 2.5.1.72). Catalysed by quinolinate synthase: CRN91_07215.
Step 3: Quinolinate <=> Nicotinate D-ribonucleotide. Nicotinate D-ribonucleotide + Diphosphate + CO2 <=> Quinolinate + 5-Phospho-alpha-D-ribose 1-diphosphate (R03348, EC 2.4.2.19). Catalysed by nicotinate-nucleotide pyrophosphorylase (carboxylating): nadC (CRN91_00650).
Step 4: Nicotinate D-ribonucleotide <=> Deamino-NAD+. ATP + Nicotinate D-ribonucleotide <=> Diphosphate + Deamino-NAD+ (R03005, EC 2.7.7.18). Catalysed by nicotinate-nucleotide adenylyltransferase: nadD (CRN91_03915).
Step 5: Deamino-NAD+ <=> NAD+. ATP + Deamino-NAD+ + L-Glutamine + H2O <=> AMP + Diphosphate + NAD+ + L-Glutamate (R00257, EC 6.3.5.1). Catalysed by NAD+ synthase (glutamine-hydrolysing): CRN91_05955.

Coenzyme A biosynthesis, pantothenate => CoA (module M00120, complete in this genome):
Step 1: Pantothenate <=> D-4'-Phosphopantothenate. ATP + Pantothenate <=> ADP + D-4'-Phosphopantothenate (R03018, EC 2.7.1.33). Catalysed by type III pantothenate kinase: CRN91_04045.
Step 2: D-4'-Phosphopantothenate <=> (R)-4'-Phosphopantothenoyl-L-cysteine. CTP + D-4'-Phosphopantothenate + L-Cysteine <=> CMP + Diphosphate + (R)-4'-Phosphopantothenoyl-L-cysteine (R04231, EC 6.3.2.5). Catalysed by phosphopantothenoylcysteine decarboxylase / phosphopantothenate---cysteine ligase: coaBC (CRN91_07825).
Step 3: (R)-4'-Phosphopantothenoyl-L-cysteine <=> Pantetheine 4'-phosphate. (R)-4'-Phosphopantothenoyl-L-cysteine <=> Pantetheine 4'-phosphate + CO2 (R03269, EC 4.1.1.36). Catalysed by phosphopantothenoylcysteine decarboxylase / phosphopantothenate---cysteine ligase: coaBC.
Step 4: Pantetheine 4'-phosphate <=> Dephospho-CoA. ATP + Pantetheine 4'-phosphate <=> Diphosphate + Dephospho-CoA (R03035, EC 2.7.7.3). Catalysed by pantetheine-phosphate adenylyltransferase: CRN91_04130.
Step 5: Dephospho-CoA <=> CoA. ATP + Dephospho-CoA <=> ADP + CoA (R00130, EC 2.7.1.24). Catalysed by dephospho-CoA kinase: CRN91_01755.

Biotin biosynthesis, pimeloyl-ACP/CoA => biotin (module M00123, complete in this genome):
Step 1: Pimeloyl-[acyl-carrier protein] <=> 8-Amino-7-oxononanoate. Pimeloyl-[acyl-carrier protein] + L-Alanine <=> 8-Amino-7-oxononanoate + Acyl-carrier protein + CO2 (R10124, EC 2.3.1.47). Catalysed by 8-amino-7-oxononanoate synthase: CRN91_03685.
Step 2: New starting compound: Pimeloyl-CoA <=> 8-Amino-7-oxononanoate. Pimeloyl-CoA + L-Alanine <=> 8-Amino-7-oxononanoate + CoA + CO2 (R03210, EC 2.3.1.47). Catalysed by 8-amino-7-oxononanoate synthase: CRN91_03685.
Step 3: 8-Amino-7-oxononanoate <=> 7,8-Diaminononanoate. S-Adenosyl-L-methionine + 8-Amino-7-oxononanoate <=> S-Adenosyl-4-methylthio-2-oxobutanoate + 7,8-Diaminononanoate (R03231, EC 2.6.1.62). Catalysed by adenosylmethionine---8-amino-7-oxononanoate aminotransferase: bioA (CRN91_00575).
Step 4: 7,8-Diaminononanoate <=> Dethiobiotin. ATP + 7,8-Diaminononanoate + CO2 <=> ADP + Orthophosphate + Dethiobiotin (R03182, EC 6.3.3.3). Catalysed by dethiobiotin synthetase: bioD (CRN91_01410).
Step 5: Dethiobiotin <=> Biotin. Dethiobiotin + Sulfur donor + 2 S-Adenosyl-L-methionine + 2 e- + 2 H+ <=> Biotin + 2 L-Methionine + 2 5'-Deoxyadenosine (R01078, EC 2.8.1.6). Catalysed by biotin synthase: bioB (CRN91_06290).

Galactonate degradation, De Ley-Doudoroff pathway, galactonate => glycerate-3P (module M00552, complete in this genome):
Step 1: D-Galactonate <=> 2-Dehydro-3-deoxy-D-galactonate. D-Galactonate <=> 2-Dehydro-3-deoxy-D-galactonate + H2O (R03033, EC 4.2.1.6). Catalysed by galactonate dehydratase: CRN91_06165.
Step 2: 2-Dehydro-3-deoxy-D-galactonate <=> 2-Dehydro-3-deoxy-6-phospho-D-galactonate. ATP + 2-Dehydro-3-deoxy-D-galactonate <=> ADP + 2-Dehydro-3-deoxy-6-phospho-D-galactonate (R03387, EC 2.7.1.58). Catalysed by 2-dehydro-3-deoxygalactonokinase: CRN91_05310.
Step 3: 2-Dehydro-3-deoxy-6-phospho-D-galactonate <=> D-Glyceraldehyde 3-phosphate. 2-Dehydro-3-deoxy-6-phospho-D-galactonate <=> Pyruvate + D-Glyceraldehyde 3-phosphate (R01064, EC 4.1.2.21). Catalysed by 2-dehydro-3-deoxyphosphogalactonate aldolase: CRN91_05315.
Step 4: D-Glyceraldehyde 3-phosphate <=> 3-Phospho-D-glyceroyl phosphate. Reaction R01061 (gap), as in step 2 of module M00002.
Step 5: 3-Phospho-D-glyceroyl phosphate <=> 3-Phospho-D-glycerate. Reaction R01512 (pgk), as in step 3 of module M00002.

Molybdenum cofactor biosynthesis, GTP => molybdenum cofactor (module M00880, complete in this genome):
Step 1: GTP <=> (8S)-3',8-Cyclo-7,8-dihydroguanosine 5'-triphosphate. GTP + S-Adenosyl-L-methionine + Reduced acceptor <=> (8S)-3',8-Cyclo-7,8-dihydroguanosine 5'-triphosphate + 5'-Deoxyadenosine + L-Methionine + Acceptor (R09394, EC 4.1.99.22). Catalysed by GTP 3',8-cyclase: moaA (CRN91_04245).
Step 2: (8S)-3',8-Cyclo-7,8-dihydroguanosine 5'-triphosphate <=> Precursor Z. (8S)-3',8-Cyclo-7,8-dihydroguanosine 5'-triphosphate + H2O <=> Precursor Z + Diphosphate (R11372, EC 4.6.1.17). Catalysed by cyclic pyranopterin monophosphate synthase: moaC (CRN91_04250).
Step 3: Precursor Z <=> Molybdopterin. Precursor Z + 2 Thiocarboxy-[sulfur-carrier protein] <=> Molybdopterin + 2 Sulfur-carrier protein (R09395, EC 2.8.1.12). Catalysed by molybdopterin synthase catalytic subunit: CRN91_04265.
Step 4: Molybdopterin <=> Adenylated molybdopterin. ATP + Molybdopterin <=> Diphosphate + Adenylated molybdopterin (R09726, EC 2.7.7.75). Catalysed by molybdopterin adenylyltransferase: CRN91_04235.
Step 5: Adenylated molybdopterin <=> Molybdoenzyme molybdenum cofactor. Adenylated molybdopterin + Molybdate <=> Molybdoenzyme molybdenum cofactor + AMP + H2O (R09735, EC 2.10.1.1). Catalysed by molybdopterin molybdotransferase: CRN91_04255.

Adenine ribonucleotide biosynthesis, IMP => ADP,ATP (module M00049, complete in this genome):
Step 1: IMP <=> N6-(1,2-Dicarboxyethyl)-AMP. GTP + IMP + L-Aspartate <=> GDP + Orthophosphate + N6-(1,2-Dicarboxyethyl)-AMP (R01135, EC 6.3.4.4). Catalysed by adenylosuccinate synthase: CRN91_06365.
Step 2: N6-(1,2-Dicarboxyethyl)-AMP <=> AMP. N6-(1,2-Dicarboxyethyl)-AMP <=> Fumarate + AMP (R01083, EC 4.3.2.2). Catalysed by adenylosuccinate lyase: CRN91_02535.
Step 3: AMP <=> ADP. ATP + AMP <=> 2 ADP (R00127, EC 2.7.4.3). Catalysed by adenylate kinase: CRN91_00730.
Step 4: ADP <=> ATP. ATP + NDP <=> ADP + Nucleoside triphosphate (R00331, EC 2.7.4.6). Catalysed by nucleoside-diphosphate kinase: CRN91_07275.

CMP-KDO biosynthesis, ribulose-5P => CMP-KDO (module M00063, complete in this genome):
Step 1: D-Ribulose 5-phosphate <=> D-Arabinose 5-phosphate. D-Arabinose 5-phosphate <=> D-Ribulose 5-phosphate (R01530, EC 5.3.1.13). Catalysed by arabinose-5-phosphate isomerase: CRN91_00210.
Step 2: D-Arabinose 5-phosphate <=> 3-Deoxy-D-manno-octulosonate 8-phosphate. 3-Deoxy-D-manno-octulosonate 8-phosphate + Orthophosphate <=> Phosphoenolpyruvate + D-Arabinose 5-phosphate + H2O (R03254, EC 2.5.1.55). Catalysed by 2-dehydro-3-deoxyphosphooctonate aldolase (KDO 8-P synthase): CRN91_03725.
Step 3: 3-Deoxy-D-manno-octulosonate 8-phosphate <=> 3-Deoxy-D-manno-octulosonate. 3-Deoxy-D-manno-octulosonate 8-phosphate + H2O <=> 3-Deoxy-D-manno-octulosonate + Orthophosphate (R03350, EC 3.1.3.45). Catalysed by 3-deoxy-D-manno-octulosonate 8-phosphate phosphatase (KDO 8-P phosphatase): CRN91_01060.
Step 4: 3-Deoxy-D-manno-octulosonate <=> CMP-3-deoxy-D-manno-octulosonate. CTP + 3-Deoxy-D-manno-octulosonate <=> Diphosphate + CMP-3-deoxy-D-manno-octulosonate (R03351, EC 2.7.7.38). Catalysed by 3-deoxy-manno-octulosonate cytidylyltransferase (CMP-KDO synthetase): CRN91_03265, CRN91_03650.

C1-unit interconversion, prokaryotes (module M00140, complete in this genome):
Step 1: Tetrahydrofolate <=> 5,10-Methylenetetrahydrofolate. 5,10-Methylenetetrahydrofolate + Glycine + H2O <=> Tetrahydrofolate + L-Serine (R00945, EC 2.1.2.1). Catalysed by glycine hydroxymethyltransferase: glyA (CRN91_05790).
Step 2: 5,10-Methylenetetrahydrofolate <=> 5,10-Methenyltetrahydrofolate. 5,10-Methylenetetrahydrofolate + NADP+ <=> 5,10-Methenyltetrahydrofolate + NADPH (R01220, EC 1.5.1.5). Catalysed by methylenetetrahydrofolate dehydrogenase (NADP+) / methenyltetrahydrofolate cyclohydrolase: CRN91_03655.
Step 3: 5,10-Methenyltetrahydrofolate <=> 10-Formyltetrahydrofolate. 5,10-Methenyltetrahydrofolate + H2O <=> 10-Formyltetrahydrofolate + H+ (R01655, EC 3.5.4.9). Catalysed by methylenetetrahydrofolate dehydrogenase (NADP+) / methenyltetrahydrofolate cyclohydrolase: CRN91_03655.
Step 4: 10-Formyltetrahydrofolate <=> Tetrahydrofolate. Tetrahydrofolate + Formate + ATP <=> ADP + Orthophosphate + 10-Formyltetrahydrofolate (R00943, EC 6.3.4.3). Catalysed by formate--tetrahydrofolate ligase: CRN91_02070.

Glycine cleavage system (module M00621, complete in this genome):
Step 1: Glycine + Lipoylprotein <=> [Protein]-S8-aminomethyldihydrolipoyllysine + CO2 (R03425, EC 1.4.4.2). Catalysed by glycine cleavage system P protein (glycine dehydrogenase): CRN91_00815.
Step 2: [Protein]-S8-aminomethyldihydrolipoyllysine + Tetrahydrofolate <=> Dihydrolipoylprotein + 5,10-Methylenetetrahydrofolate + Ammonia (R04125, EC 2.1.2.10). Catalysed by glycine cleavage system T protein (aminomethyltransferase): gcvT (CRN91_00825), CRN91_04740.
Step 3: Dihydrolipoylprotein <=> Lipoylprotein. Dihydrolipoylprotein + NAD+ <=> Lipoylprotein + NADH + H+ (R03815, EC 1.8.1.4). Catalysed by dihydrolipoyl dehydrogenase: lpdA.
Step 4: From the substrate of step 2: Glycine + Tetrahydrofolate <=> Ammonia + 5,10-Methylenetetrahydrofolate. Glycine + Tetrahydrofolate + NAD+ <=> 5,10-Methylenetetrahydrofolate + Ammonia + CO2 + NADH + H+ (R01221, EC 1.4.1.27). Catalysed by glycine cleavage system P protein (glycine dehydrogenase): CRN91_00815; dihydrolipoyl dehydrogenase: lpdA; glycine cleavage system T protein (aminomethyltransferase): gcvT, CRN91_04740; glycine cleavage system H protein: gcvH (CRN91_00820).

Leucine biosynthesis, 2-oxoisovalerate => 2-oxoisocaproate (module M00432, complete in this genome):
Step 1: 3-Methyl-2-oxobutanoic acid + Acetyl-CoA <=> alpha-Isopropylmalate. alpha-Isopropylmalate + CoA <=> Acetyl-CoA + 3-Methyl-2-oxobutanoic acid + H2O (R01213, EC 2.3.3.13). Catalysed by 2-isopropylmalate synthase: CRN91_06690.
Step 2: alpha-Isopropylmalate => (2R,3S)-3-Isopropylmalate. alpha-Isopropylmalate <=> 2-Isopropylmaleate + H2O (R03968, EC 4.2.1.33). Catalysed by 3-isopropylmalate/(R)-2-methylmalate dehydratase large subunit: leuC (CRN91_07320); 3-isopropylmalate/(R)-2-methylmalate dehydratase small subunit: leuD (CRN91_07325). Then: (2R,3S)-3-Isopropylmalate <=> 2-Isopropylmaleate + H2O (R04001, EC 4.2.1.33). Catalysed by 3-isopropylmalate/(R)-2-methylmalate dehydratase large subunit: leuC; 3-isopropylmalate/(R)-2-methylmalate dehydratase small subunit: leuD.
Step 3: (2R,3S)-3-Isopropylmalate <=> 4-Methyl-2-oxopentanoate. (2R,3S)-3-Isopropylmalate + NAD+ <=> (2S)-2-Isopropyl-3-oxosuccinate + NADH + H+ (R04426, EC 1.1.1.85). Catalysed by 3-isopropylmalate dehydrogenase: leuB (CRN91_00710). Then: 4-Methyl-2-oxopentanoate + CO2 <=> (2S)-2-Isopropyl-3-oxosuccinate (R01652). Non-enzymatic.

Fatty acid biosynthesis, initiation (module M00082, complete in this genome):
Step 1: Acetyl-CoA <=> Malonyl-CoA. ATP + Acetyl-CoA + HCO3- <=> ADP + Orthophosphate + Malonyl-CoA (R00742, EC 6.4.1.2). Catalysed by acetyl-CoA carboxylase, biotin carboxylase subunit: accC (CRN91_01195); acetyl-CoA carboxylase carboxyl transferase subunit alpha: CRN91_00535; acetyl-CoA carboxylase carboxyl transferase subunit beta: CRN91_02245; acetyl-CoA carboxylase biotin carboxyl carrier protein: accB (CRN91_01190).
Step 2: Malonyl-CoA <=> Malonyl-[acyl-carrier protein]. Malonyl-CoA + Acyl-carrier protein <=> CoA + Malonyl-[acyl-carrier protein] (R01626, EC 2.3.1.39). Catalysed by [acyl-carrier-protein] S-malonyltransferase: fabD (CRN91_03010).
Step 3: From the substrate of step 1: Acetyl-CoA <=> Acetyl-[acyl-carrier protein]. Reaction R01624. No gene is listed for this step.
Step 4: Acetyl-[acyl-carrier protein] + Malonyl-[acyl-carrier protein] <=> Acetoacetyl-[acp]. Reaction R04355 (CRN91_02385, fabF), as in step 1 of module M00083.
- Alternative to steps 3-4: Acetyl-CoA + Malonyl-[acyl-carrier protein] <=> Acetoacetyl-[acp]. Acetyl-CoA + Malonyl-[acyl-carrier protein] <=> Acetoacetyl-[acp] + CoA + CO2 (R10707, EC 2.3.1.180). Catalysed by 3-oxoacyl-[acyl-carrier-protein] synthase III: CRN91_06415.

Lipoic acid biosynthesis, plants and bacteria, octanoyl-ACP => dihydrolipoyl-E2/H (module M00881, complete in this genome):
Step 1: Octanoyl-[acp] <=> [Lipoyl-carrier protein E2]-N6-octanoyl-L-lysine. Octanoyl-[acp] + Lipoyl-carrier protein E2 <=> [Lipoyl-carrier protein E2]-N6-octanoyl-L-lysine + Acyl-carrier protein (R12427, EC 2.3.1.181). Catalysed by lipoyl(octanoyl) transferase: CRN91_06035.
Step 2: [Lipoyl-carrier protein E2]-N6-octanoyl-L-lysine <=> Enzyme N6-(dihydrolipoyl)lysine. [Lipoyl-carrier protein E2]-N6-octanoyl-L-lysine + [Fe-S] cluster scaffold protein carrying a [4Fe-4S]2+ cluster + 2 S-Adenosyl-L-methionine + 2 Reduced [2Fe-2S] ferredoxin + 8 H+ <=> Enzyme N6-(dihydrolipoyl)lysine + [Fe-S] cluster scaffold protein + 2 Hydrogen sulfide + 4 Fe2+ + 2 L-Methionine + 2 5'-Deoxyadenosine + 2 Oxidized [2Fe-2S] ferredoxin (R12423, EC 2.8.1.8). Catalysed by lipoyl synthase: lipA (CRN91_06040).
Step 3: From the substrate of step 1: Octanoyl-[acp] <=> [Glycine cleavage system H]-N6-octanoyl-L-lysine. Octanoyl-[acp] + Glycine cleavage system H <=> [Glycine cleavage system H]-N6-octanoyl-L-lysine + Acyl-carrier protein (R12428, EC 2.3.1.181). Catalysed by lipoyl(octanoyl) transferase: CRN91_06035.
Step 4: [Glycine cleavage system H]-N6-octanoyl-L-lysine <=> Dihydrolipoylprotein. [Glycine cleavage system H]-N6-octanoyl-L-lysine + [Fe-S] cluster scaffold protein carrying a [4Fe-4S]2+ cluster + 2 S-Adenosyl-L-methionine + 2 Reduced [2Fe-2S] ferredoxin + 8 H+ <=> Dihydrolipoylprotein + [Fe-S] cluster scaffold protein + 2 Hydrogen sulfide + 4 Fe2+ + 2 L-Methionine + 2 5'-Deoxyadenosine + 2 Oxidized [2Fe-2S] ferredoxin (R12424, EC 2.8.1.8). Catalysed by lipoyl synthase: lipA.

Guanine ribonucleotide degradation, GMP => Urate (module M00959, complete in this genome):
Step 1: GMP <=> Guanosine. GMP + H2O <=> Guanosine + Orthophosphate (R01227, EC 3.1.3.5, 3.1.3.-). Catalysed by 5'-nucleotidase: CRN91_04340; 5'/3'-nucleotidase: CRN91_03075; 5'-nucleotidase / UDP-sugar diphosphatase: CRN91_05665; GMP/IMP 5'-nucleotidase: CRN91_00720.
Step 2: Guanosine <=> Guanine. Guanosine + Orthophosphate <=> Guanine + alpha-D-Ribose 1-phosphate (R02147, EC 2.4.2.1). Catalysed by purine-nucleoside phosphorylase: CRN91_05110; purine-nucleoside/S-methyl-5'-thioadenosine phosphorylase / adenosine deaminase: CRN91_04005.
Step 3: Guanine <=> Xanthine. Guanine + H2O <=> Xanthine + Ammonia (R01676, EC 3.5.4.3). Catalysed by guanine deaminase: guaD (CRN91_05170).
Step 4: Xanthine <=> Urate. Reaction R02103 (xdhA, xdhB), as in step 7 of module M00958.

Proline biosynthesis, glutamate => proline (module M00015, complete in this genome):
Step 1: L-Glutamate <=> L-Glutamyl 5-phosphate. ATP + L-Glutamate <=> ADP + L-Glutamyl 5-phosphate (R00239, EC 2.7.2.11). Catalysed by glutamate 5-kinase: proB (CRN91_07100).
Step 2: L-Glutamyl 5-phosphate <=> L-Glutamate 5-semialdehyde. L-Glutamate 5-semialdehyde + Orthophosphate + NADP+ <=> L-Glutamyl 5-phosphate + NADPH + H+ (R03313, EC 1.2.1.41). Catalysed by glutamate-5-semialdehyde dehydrogenase: CRN91_00380.
Step 3: L-Glutamate 5-semialdehyde <=> (S)-1-Pyrroline-5-carboxylate. L-Glutamate 5-semialdehyde <=> (S)-1-Pyrroline-5-carboxylate + H2O (R03314). Non-enzymatic.
Step 4: (S)-1-Pyrroline-5-carboxylate <=> L-Proline. L-Proline + NADP+ <=> (S)-1-Pyrroline-5-carboxylate + NADPH + H+ (R01251, EC 1.5.1.2). Catalysed by pyrroline-5-carboxylate reductase: CRN91_00585, CRN91_00690.

UDP-Glc biosynthesis, Glc => UDP-Glc (module M00549, complete in this genome):
Step 1: alpha-D-Glucose <=> alpha-D-Glucose 6-phosphate. ATP + alpha-D-Glucose <=> ADP + alpha-D-Glucose 6-phosphate (R01786, EC 2.7.1.2). Catalysed by glucokinase: glk (CRN91_05435).
Step 2: alpha-D-Glucose 6-phosphate <=> D-Glucose 1-phosphate. D-Glucose 1-phosphate <=> alpha-D-Glucose 6-phosphate (R00959, EC 5.4.2.2). Catalysed by phosphomannomutase / phosphoglucomutase: CRN91_06625.
Step 3: D-Glucose 1-phosphate <=> UDP-glucose. UTP + D-Glucose 1-phosphate <=> Diphosphate + UDP-glucose (R00289, EC 2.7.7.9). Catalysed by UTP--glucose-1-phosphate uridylyltransferase: galU (CRN91_03480).

Betaine biosynthesis, choline => betaine (module M00555, complete in this genome):
Step 1: Choline <=> Betaine aldehyde. Choline + Acceptor <=> Betaine aldehyde + Reduced acceptor (R01025, EC 1.1.99.1). Catalysed by choline dehydrogenase: CRN91_02720, betA (CRN91_06170).
Step 2: Betaine aldehyde <=> Betaine. Betaine aldehyde + NAD+ + H2O <=> Betaine + NADH + 2 H+ (R02565, EC 1.2.1.8). Catalysed by betaine-aldehyde dehydrogenase: CRN91_06175. Alternatively: Betaine aldehyde + NADP+ + H2O <=> Betaine + NADPH + 2 H+ (R02566, EC 1.2.1.8). Catalysed by betaine-aldehyde dehydrogenase: CRN91_06175.

Phosphatidylethanolamine (PE) biosynthesis, PA => PS => PE (module M00093, complete in this genome):
Step 1: Phosphatidate <=> CDP-diacylglycerol. CTP + Phosphatidate <=> Diphosphate + CDP-diacylglycerol (R01799, EC 2.7.7.41). Catalysed by phosphatidate cytidylyltransferase: CRN91_01495.
